One subsystem of 76857.9 (emmamglass/PATHGENN), a genome-scale metabolic model of Fusobacterium polymorphum: 25 reactions and 33 genes.
The model file names no subsystems; reactions are grouped by the subsystem or pathway that their identifiers have in BiGG, VMH, KEGG or MetaCyc, so a group may be only a fragment of its pathway.
Gene identifiers with a prefix, such as loki:Lokiarch_40350, appear to be sequence matches in KEGG and can belong to other species.

1. 5-Methylcytosine aminohydrolase, EC 3.5.4.1
   5-Methylcytosine + H2O + H+ <=> Thymine + NH3  (cytosol)
   Genes: loki:Lokiarch_40350

2. Cytosine aminohydrolase, EC 3.5.4.1
   Cytosine + H2O + H+ => NH3 + Uracil  (cytosol)
   Genes: loki:Lokiarch_40350

3. UMP diphosphorylase, EC 2.4.2.9
   Uracil + PRPP => PPi + UMP + H+  (cytosol)
   Genes: fhw:RN87_05140 or fnc:HMPREF0946_00039

4. Ump Kinase, EC 2.7.4.14, 2.7.4.22, 2.7.4.4
   ATP + H+ + UMP <=> ADP + UDP  (cytosol)
   Genes: fhw:RN87_00575 or fnu:FN1622

5. deoxyuridine:orthophosphate 2-deoxy-D-ribosyltransferase, EC 2.4.2.1, 2.4.2.23, 2.4.2.3
   Deoxyuridine + Phosphate <=> Uracil + deoxyribose-1-phosphate  (cytosol)
   Genes: apv:Apar_0977 or fhw:RN87_05250

6. OPRT, EC 2.4.2.10
   Orotidylic acid + PPi + H+ <=> PRPP + Orotate  (cytosol)
   Genes: fhw:RN87_05205

7. (S)-Dihydroorotate:Nad+ Oxidoreductase, EC 1.3.1.14, 1.3.3.2
   S-Dihydroorotate + NAD <=> Orotate + NADH + H+  (cytosol)
   Genes: oih:OB1493 or fpd:CTM68_01185 or fnc:HMPREF0946_01960

8. Dutp Pyrophosphatase, EC 3.6.1.19, 3.6.1.23
   dUTP + H2O => dUMP + PPi + 2 H+  (cytosol)
   Genes: fnc:HMPREF0946_00489 or cst:CLOST_0588 or ntr:B0W44_04475

9. 5,10-Methylenetetrahydrofolate:dUMP C-methyltransferase, EC 2.1.1.45
   5-10-Methylenetetrahydrofolate + dUMP => dTMP + Dihydrofolate  (cytosol)
   Genes: fhw:RN87_10965

10. Thymidylate Kinase, EC 2.7.4.12, 2.7.4.13, 2.7.4.9
   ATP + H+ + dTMP <=> dTDP + ADP  (cytosol)
   Genes: fhw:RN87_10675

11. Atp:Dtdp Phosphotransferase, EC 2.7.4.6
   ATP + dTDP <=> TTP + ADP  (cytosol)

12. Dcmp Aminohydrolase, EC 3.5.4.12
   H2O + H+ + dCMP <=> NH3 + dUMP  (cytosol)
   Genes: fhw:RN87_00530

13. ATP:dUMP phosphotransferase, EC 2.7.4.4, 2.7.4.9
   ATP + H+ + dUMP <=> ADP + dUDP  (cytosol)
   Genes: fhw:RN87_10675

14. 2'-Deoxyuridine 5'-diphosphate:oxidized-thioredoxin, EC 1.17.4.1
   UDP + trdrd <=> dUDP + H2O + trdox  (cytosol)
   Genes: fhw:RN87_02830 or psor:RSJ16_14285 or fhw:RN87_02825

15. Thioredoxin Reductase (Nadph), EC 1.6.4.5, 1.8.1.9
   NADPH + H+ + trdox <=> NADP + trdrd  (cytosol)
   Genes: mauu:NCTC10437_03774 or fhw:RN87_01410 or fhw:RN87_08630 or elm:ELI_0642

16. 2'-Deoxycytidine diphosphate:oxidized-thioredoxin 2'-oxidoreductase, EC 1.17.4.1
   CDP + trdrd <=> H2O + dCDP + trdox  (cytosol)
   Genes: fhw:RN87_02830 or psor:RSJ16_14285 or fhw:RN87_02825

17. Cytidylate Kinase, EC 2.7.4.14, 2.7.4.25
   dCMP + ATP + H+ <=> dCDP + ADP  (cytosol)
   Genes: fhw:RN87_00575

18. CARBPSYN-RXN, EC 6.3.5.5
   H2CO3 + H2O + 2 ATP + L-Glutamine => 2 ADP + Phosphate + L-Glutamate + 2 H+ + Carbamoylphosphate  (cytosol)
   Genes: fhw:RN87_05155 or fhw:RN87_05160

19. ASPCARBTRANS-RXN, EC 2.1.3.2
   L-Aspartate + Carbamoylphosphate => Phosphate + H+ + N-Carbamoyl-L-aspartate  (cytosol)
   Genes: fnc:HMPREF0946_01965

20. Dihydroorotase, EC 3.5.2.3
   N-Carbamoyl-L-aspartate + H+ <=> H2O + S-Dihydroorotate  (cytosol)
   Genes: fpd:CTM68_01210

21. Cytidylate Kinase, EC 2.7.4.14, 2.7.4.25
   ATP + CMP + H+ <=> CDP + ADP  (cytosol)
   Genes: fhw:RN87_00575

22. ODCase, EC 4.1.1.23
   H+ + Orotidylic acid => CO2 + UMP  (cytosol)
   Genes: fpd:CTM68_01170 or fnc:HMPREF0946_01959

23. Beta-ureidopropionase, EC 3.5.1.6
   3-Ureidopropanoate + H2O + 2 H+ => CO2 + NH3 + beta-Alanine  (cytosol)
   Genes: rbn:RBXJA2T_00395

24. 3-Ureidoisobutyrate amidohydrolase, EC 3.5.1.6
   3-Ureidoisobutyrate + H2O + 2 H+ => L-3-Amino-isobutyrate + CO2 + NH3  (cytosol)
   Genes: rbn:RBXJA2T_00395

25. 3-Hydroxypropionate:Nadp+ Oxidoreductase, EC 1.1.1.-, 1.1.1.298
   Hydracrylic acid + NADP <=> 3-Oxopropanoate + NADPH + H+  (cytosol)
   Genes: amyt:AMYT_0392 or fhw:RN87_04620

Subsystem: Pyrimidine metabolism